Pathway: Biosynthesis of nucleotide sugars - Brachybacterium vulturis
KEGG pathway brz01250
Organism: Brachybacterium vulturis (Prokaryotes > Bacteria > Actinomycetota > Brachybacterium)
The steps and any description are KEGG's general ones. This genome's genes are matched to them by orthology.
Only part of this genome's gene assignments is listed here.
Class: Pathway map

[UDP-MurNAc biosynthesis, Fru-6P => UDP-MurNAc (module M00995, complete in this genome)]
Step 1: D-Fructose 6-phosphate => D-Glucosamine 6-phosphate. L-Glutamine + D-Fructose 6-phosphate <=> L-Glutamate + D-Glucosamine 6-phosphate (R00768, EC 2.6.1.16). Catalysed by glutamine---fructose-6-phosphate transaminase (isomerizing): glmS (CFK38_07180).
Step 2: D-Glucosamine 6-phosphate => alpha-D-Glucosamine 1-phosphate. alpha-D-Glucosamine 1-phosphate <=> D-Glucosamine 6-phosphate (R02060, EC 5.4.2.10). Catalysed by phosphoglucosamine mutase: CFK38_07170.
Step 3: alpha-D-Glucosamine 1-phosphate => N-Acetyl-alpha-D-glucosamine 1-phosphate. Acetyl-CoA + alpha-D-Glucosamine 1-phosphate <=> CoA + N-Acetyl-alpha-D-glucosamine 1-phosphate (R05332, EC 2.3.1.157). Catalysed by bifunctional UDP-N-acetylglucosamine pyrophosphorylase / glucosamine-1-phosphate N-acetyltransferase: glmU (CFK38_12870).
Step 4: N-Acetyl-alpha-D-glucosamine 1-phosphate => UDP-N-acetyl-alpha-D-glucosamine. UTP + N-Acetyl-alpha-D-glucosamine 1-phosphate <=> Diphosphate + UDP-N-acetyl-alpha-D-glucosamine (R00416, EC 2.7.7.23). Catalysed by bifunctional UDP-N-acetylglucosamine pyrophosphorylase / glucosamine-1-phosphate N-acetyltransferase: glmU.
Step 5: UDP-N-acetyl-alpha-D-glucosamine => UDP-N-acetyl-3-(1-carboxyvinyl)-D-glucosamine. Phosphoenolpyruvate + UDP-N-acetyl-alpha-D-glucosamine <=> UDP-N-acetyl-3-(1-carboxyvinyl)-D-glucosamine + Orthophosphate (R00660, EC 2.5.1.7). Catalysed by UDP-N-acetylglucosamine 1-carboxyvinyltransferase: murA (CFK38_09625), CFK38_10040.
Step 6: UDP-N-acetyl-3-(1-carboxyvinyl)-D-glucosamine => UDP-N-acetylmuramate. UDP-N-acetylmuramate + NAD+ <=> UDP-N-acetyl-3-(1-carboxyvinyl)-D-glucosamine + NADH + H+ (R03191, EC 1.3.1.98). Catalysed by UDP-N-acetylmuramate dehydrogenase: CFK38_08240. Alternatively: UDP-N-acetylmuramate + NADP+ <=> UDP-N-acetyl-3-(1-carboxyvinyl)-D-glucosamine + NADPH + H+ (R03192, EC 1.3.1.98). Catalysed by UDP-N-acetylmuramate dehydrogenase: CFK38_08240.

[UDP-Glc biosynthesis, Glc => UDP-Glc (module M00549, complete in this genome)]
Step 1: alpha-D-Glucose => alpha-D-Glucose 6-phosphate. ATP + alpha-D-Glucose <=> ADP + alpha-D-Glucose 6-phosphate (R01786, EC 2.7.1.2). Catalysed by glucokinase: CFK38_02210, CFK38_12450, CFK38_15410. Alternatively: Polyphosphate + alpha-D-Glucose <=> Polyphosphate + alpha-D-Glucose 6-phosphate (R02189, EC 2.7.1.63). Catalysed by polyphosphate glucokinase: CFK38_10550.
Step 2: alpha-D-Glucose 6-phosphate => D-Glucose 1-phosphate. D-Glucose 1-phosphate <=> alpha-D-Glucose 6-phosphate (R00959, EC 5.4.2.2). Catalysed by phosphoglucomutase: CFK38_15780.
Step 3: D-Glucose 1-phosphate => UDP-glucose. UTP + D-Glucose 1-phosphate <=> Diphosphate + UDP-glucose (R00289, EC 2.7.7.9). Catalysed by UTP--glucose-1-phosphate uridylyltransferase: CFK38_10100.

[GDP-Man biosynthesis, Fru-6P => GDP-Man (module M01000, complete in this genome)]
Step 1: D-Fructose 6-phosphate <=> D-Mannose 6-phosphate. D-Mannose 6-phosphate <=> D-Fructose 6-phosphate (R00772, EC 5.3.1.8). Catalysed by mannose-6-phosphate isomerase: manA (CFK38_01400).
Step 2: D-Mannose 6-phosphate <=> D-Mannose 1-phosphate (R01818, EC 5.4.2.8). Catalysed by phosphomannomutase: CFK38_08350, CFK38_08565.
Step 3: D-Mannose 1-phosphate => GDP-mannose. GTP + D-Mannose 1-phosphate <=> Diphosphate + GDP-mannose (R00885, EC 2.7.7.13). Catalysed by mannose-1-phosphate guanylyltransferase: CFK38_08285.

[UDP-ManNAcA biosynthesis, UDP-GlcNAc => UDP-ManNAcA (module M01014, complete in this genome)]
Step 1: UDP-N-acetyl-alpha-D-glucosamine <=> UDP-N-acetyl-D-mannosamine (R00420, EC 5.1.3.14). Catalysed by UDP-N-acetylglucosamine 2-epimerase (non-hydrolysing): CFK38_04630, CFK38_08465.
Step 2: UDP-N-acetyl-D-mannosamine => UDP-N-acetyl-D-mannosaminouronate. UDP-N-acetyl-D-mannosamine + 2 NAD+ + H2O <=> UDP-N-acetyl-D-mannosaminouronate + 2 NADH + 2 H+ (R03317, EC 1.1.1.336). Catalysed by UDP-N-acetyl-D-mannosaminuronic acid dehydrogenase: CFK38_04670.

[UDP-Galf biosynthesis, UDP-Glc => UDP-Galf (module M01004, complete in this genome)]
Step 1: UDP-glucose <=> UDP-alpha-D-galactose (R00291, EC 5.1.3.2). Catalysed by UDP-glucose 4-epimerase: CFK38_01280, galE (CFK38_14890).
Step 2: UDP-alpha-D-galactose <=> UDP-alpha-D-galactofuranose (R00505, EC 5.4.99.9). Catalysed by UDP-galactopyranose mutase: glf (CFK38_08510).

[UDP-ManNAc3NAcA biosynthesis, UDP-GlcNAc => UDP-ManNAc3NAcA (module M01035, partly present)]
Step 1: UDP-N-acetyl-alpha-D-glucosamine => UDP-N-acetyl-2-amino-2-deoxy-D-glucuronate. UDP-N-acetyl-alpha-D-glucosamine + 2 NAD+ + H2O <=> UDP-N-acetyl-2-amino-2-deoxy-D-glucuronate + 2 NADH + 2 H+ (R00421, EC 1.1.1.136). Catalysed by UDP-N-acetyl-D-glucosamine/UDP-N-acetyl-D-galactosamine dehydrogenase: CFK38_01275.
Step 2: UDP-N-acetyl-2-amino-2-deoxy-D-glucuronate => UDP-2-acetamido-2-deoxy-alpha-D-ribo-hex-3-uluronate. UDP-N-acetyl-2-amino-2-deoxy-D-glucuronate + NAD+ <=> UDP-2-acetamido-2-deoxy-alpha-D-ribo-hex-3-uluronate + NADH + H+ (R10140, EC 1.1.1.335). Catalysed by UDP-N-acetyl-2-amino-2-deoxyglucuronate dehydrogenase: CFK38_01740.
Step 3: UDP-2-acetamido-2-deoxy-alpha-D-ribo-hex-3-uluronate => UDP-2-acetamido-3-amino-2,3-dideoxy-alpha-D-glucuronate. Reaction R10141.
Step 4: UDP-2-acetamido-3-amino-2,3-dideoxy-alpha-D-glucuronate => UDP-2,3-diacetamido-2,3-dideoxy-alpha-D-glucuronate. Acetyl-CoA + UDP-2-acetamido-3-amino-2,3-dideoxy-alpha-D-glucuronate <=> CoA + UDP-2,3-diacetamido-2,3-dideoxy-alpha-D-glucuronate (R10100, EC 2.3.1.201). Catalysed by UDP-2-acetamido-3-amino-2,3-dideoxy-glucuronate N-acetyltransferase: CFK38_08420.
Step 5: UDP-2,3-diacetamido-2,3-dideoxy-alpha-D-glucuronate => UDP-2,3-diacetamido-2,3-dideoxy-alpha-D-mannuronate. Reaction R09600.

[Further reactions]
- D-Glucose 1-phosphate => dTDP-glucose. dTTP + D-Glucose 1-phosphate <=> Diphosphate + dTDP-glucose (R02328, EC 2.7.7.24). Catalysed by glucose-1-phosphate thymidylyltransferase: CFK38_04450.
- UDP-N-acetyl-D-galactosamine => UDP-N-acetyl-D-galactosaminuronic acid. UDP-N-acetyl-D-galactosamine + 2 NAD+ + H2O <=> UDP-N-acetyl-D-galactosaminuronic acid + 2 NADH + 2 H+ (R06894, EC 1.1.1.-). Catalysed by UDP-N-acetyl-D-glucosamine/UDP-N-acetyl-D-galactosamine dehydrogenase: CFK38_01275.
- 1,6-Anhydro-N-acetyl-beta-muramate => N-Acetylmuramic acid 6-phosphate. ATP + 1,6-Anhydro-N-acetyl-beta-muramate + H2O <=> ADP + N-Acetylmuramic acid 6-phosphate (R12755, EC 2.7.1.170). Catalysed by anhydro-N-acetylmuramic acid kinase: CFK38_05870.
- UDP-glucose => UDP-glucuronate. UDP-glucose + H2O + 2 NAD+ <=> UDP-glucuronate + 2 NADH + 2 H+ (R00286, EC 1.1.1.22). Catalysed by UDPglucose 6-dehydrogenase: CFK38_01655.
- alpha-D-Galactose => alpha-D-Galactose 1-phosphate. ATP + alpha-D-Galactose <=> ADP + alpha-D-Galactose 1-phosphate (R01092, EC 2.7.1.6). Catalysed by galactokinase: CFK38_04455, galK (CFK38_06755).
- D-Glucose 1-phosphate => ADP-glucose. ATP + D-Glucose 1-phosphate <=> Diphosphate + ADP-glucose (R00948, EC 2.7.7.27). Catalysed by glucose-1-phosphate adenylyltransferase: glgC (CFK38_11010).
- alpha-D-Glucose 6-phosphate <=> D-Fructose 6-phosphate (R13199, EC 5.3.1.9). Catalysed by glucose-6-phosphate isomerase: CFK38_13965.
- UDP-glucose => UDP-6-sulfoquinovose. UDP-glucose + Sulfite <=> UDP-6-sulfoquinovose + H2O (R05775, EC 3.13.1.1). Catalysed by UDP-sulfoquinovose synthase: CFK38_05210.
- UDP-L-arabinose <=> UDP-L-arabinofuranose (R09009, EC 5.4.99.9). Catalysed by UDP-galactopyranose mutase: glf.
- D-Fructose => D-Fructose 6-phosphate. ATP + D-Fructose <=> ADP + D-Fructose 6-phosphate (R00760, EC 2.7.1.4). Catalysed by fructokinase: CFK38_07285.
- N-Acetyl-D-galactosamine => N-Acetyl-alpha-D-galactosamine 1-phosphate. N-Acetyl-D-galactosamine + ATP <=> N-Acetyl-alpha-D-galactosamine 1-phosphate + ADP (R08967, EC 2.7.1.157). Catalysed by N-acetylgalactosamine kinase: CFK38_04455.

[Modules complete in this genome]
- UDP-Glc biosynthesis, Glc => UDP-Glc (M00549)
- UDP-GlcNAc biosynthesis, prokaryotes, Fru-6P => UDP-GlcNAc (M00909)
- UDP-MurNAc biosynthesis, Fru-6P => UDP-MurNAc (M00995)
- UDP-ManNAcA biosynthesis, UDP-GlcNAc => UDP-ManNAcA (M01014)
- UDP-Galf biosynthesis, UDP-Glc => UDP-Galf (M01004)
- GDP-Man biosynthesis, Fru-6P => GDP-Man (M01000)
